Pentose phosphate pathway in Prevotella sp. CAG:755 (metagenomic species pangenome msp_0726)
Subsystem of Gut microbiome atlas model msp_0726, a genome-scale metabolic model of Prevotella sp. CAG:755 (metagenomic species pangenome msp_0726). It holds 10 reactions.
The model file names no subsystems; reactions are grouped by the subsystem or pathway that their identifiers have in BiGG, VMH, KEGG or MetaCyc, so a group may be only a fragment of its pathway.

1. ATP:D-ribose 5-phosphotransferase (rxn00772), EC 2.7.1.15
   ATP + D-Ribose → ADP + ribose-5-phosphate  (cytosol)

2. ATP:D-ribose-5-phosphate pyrophosphotransferase (rxn00770), EC 2.7.6.1
   ATP + ribose-5-phosphate → AMP + PRPP  (cytosol)

3. D-Ribose-5-phosphate ketol-isomerase (rxn00777), EC 5.3.1.6
   ribose-5-phosphate ⇌ D-Ribulose5-phosphate  (cytosol)

4. D-Ribulose-5-phosphate 3-epimerase (rxn01116), EC 5.1.3.1
   D-Ribulose5-phosphate ⇌ D-Xylulose5-phosphate  (cytosol)

5. D-Xylulose 5-phosphate D-glyceraldehyde-3-phosphate-lyase (rxn01187), EC 4.1.2.9
   Phosphate + H+ + D-Xylulose5-phosphate → H2O + Glyceraldehyde3-phosphate + Acetylphosphate  (cytosol)

6. 2-Deoxy-D-ribose-5-phosphate acetaldehyde-lyase (rxn00784), EC 4.1.2.4
   deoxyribose-5-phosphate ⇌ Acetaldehyde + Glyceraldehyde3-phosphate  (cytosol)

7. Sedoheptulose-7-phosphate:D-glyceraldehyde-3-phosphate (rxn01200), EC 2.2.1.1
   Glyceraldehyde3-phosphate + Sedoheptulose7-phosphate → ribose-5-phosphate + D-Xylulose5-phosphate  (cytosol)

8. D-Ribose 1,5-phosphomutase (rxn00778), EC 5.4.2.2, 5.4.2.7
   Ribose 1-phosphate ⇌ ribose-5-phosphate  (cytosol)

9. ATP:2-dehydro-3-deoxy-D-gluconate 6-phosphotransferase (rxn01123), EC 2.7.1.45
   ATP + 2-keto-3-deoxygluconate → ADP + 2-Keto-3-deoxy-6-phosphogluconate  (cytosol)

10. Deoxyribokinase (rxn01987), EC 2.7.1.15
   ADP + deoxyribose-5-phosphate ⇌ ATP + Thyminose  (cytosol)